Gut microbiome atlas model msp_0391: genome-scale metabolic model of Oscillibacter sp. CAG:155 (metagenomic species pangenome msp_0391)
An automatically built model of a metagenomic species pangenome from the Human Gut Microbiome Atlas. It has no gene rules.

The model has 1517 reactions, 1489 metabolites and 0 genes. Metabolites by compartment: cytosol 1344, boundary 144, extracellularC 1.
The model file names no subsystems; reactions are grouped by the subsystem or pathway that their identifiers have in BiGG, VMH, KEGG or MetaCyc, so a group may be only a fragment of its pathway.

Subsystems (reactions, genes):
- Reactions with no subsystem: 402, 0
- Transport: 155, 0
- Exchange and demand reactions: 135, 0
- Purine metabolism: 63, 0
- Pyrimidine metabolism: 48, 0
- Fatty acid biosynthesis: 36, 0
- Cysteine and methionine metabolism: 34, 0
- Arginine and proline metabolism: 25, 0
- Galactose metabolism: 24, 0
- Porphyrin and chlorophyll metabolism: 19, 0
- Glycolysis / Gluconeogenesis: 18, 0
- Glycine, serine and threonine metabolism: 18, 0
- Aminoacyl-tRNA biosynthesis: 18, 0
- Nicotinate and nicotinamide metabolism: 17, 0
- Pentose phosphate pathway: 16, 0
- Terpenoid backbone biosynthesis: 16, 0
- Starch and sucrose metabolism: 15, 0
- Alanine, aspartate and glutamate metabolism: 15, 0
- Pentose and glucuronate interconversions: 15, 0
- Lysine biosynthesis: 14, 0
- Phenylalanine, tyrosine and tryptophan biosynthesis: 13, 0
- One carbon pool by folate: 13, 0
- Pyruvate metabolism: 12, 0
- Fatty Acid Degradation: 12, 0
- Drug metabolism - other enzymes: 12, 0
- Glyoxylate and dicarboxylate metabolism: 11, 0
- Thiamine metabolism: 11, 0
- Glycerolipid metabolism: 11, 0
- Pantothenate and CoA biosynthesis: 10, 0
- Amino sugar and nucleotide sugar metabolism: 10, 0
- Riboflavin metabolism: 10, 0
- Citrate cycle (TCA cycle): 10, 0
- Tryptophan metabolism: 10, 0
- Fructose and mannose metabolism: 10, 0
- Histidine metabolism: 10, 0
- Tyrosine metabolism: 10, 0
- Peptidoglycan biosynthesis: 10, 0
- Butanoate metabolism: 9, 0
- alpha-Linolenic acid metabolism: 9, 0
- Phenylalanine metabolism: 8, 0
- Valine, leucine and isoleucine biosynthesis: 8, 0
- Primary bile acid biosynthesis: 8, 0
- Vitamin B6 metabolism: 7, 0
- Cyanoamino acid metabolism: 7, 0
- Propanoate metabolism: 7, 0
- Fatty acid elongation: 7, 0
- Ascorbate and aldarate metabolism: 7, 0
- Glycerophospholipid metabolism: 6, 0
- Selenocompound metabolism: 6, 0
- Benzoate degradation: 5, 0
- Nitrogen metabolism: 5, 0
- Methane metabolism: 5, 0
- Valine, leucine and isoleucine degradation: 5, 0
- Folate biosynthesis: 5, 0
- Sphingolipid metabolism: 5, 0
- Glutathione metabolism: 4, 0
- Ubiquinone and other terpenoid-quinone biosynthesis: 4, 0
- Aminobenzoate degradation: 4, 0
- Steroid hormone biosynthesis: 4, 0
- Styrene degradation: 4, 0
- Taurine and hypotaurine metabolism: 3, 0
- D-Glutamine and D-glutamate metabolism: 3, 0
- Streptomycin biosynthesis: 3, 0
- Sulfur metabolism: 3, 0
- Carbon fixation in photosynthetic organisms: 3, 0
- Inositol phosphate metabolism: 3, 0
- Geraniol degradation: 3, 0
- Drug metabolism - cytochrome P450: 3, 0
- D-Alanine metabolism: 2, 0
- Synthesis and degradation of ketone bodies: 2, 0
- Lysine degradation: 2, 0
- beta-Alanine metabolism: 2, 0
- Phosphonate and phosphinate metabolism: 2, 0
- Biotin metabolism: 2, 0
- Lipopolysaccharide biosynthesis: 2, 0
- Caprolactam degradation: 2, 0
- Atrazine degradation: 2, 0
- Butirosin and neomycin biosynthesis: 2, 0
- Naphthalene degradation: 2, 0
- adenosylcobalamin biosynthesis II (aerobic): 2, 0
- Chloroalkane and chloroalkene degradation: 2, 0
- (aminomethyl)phosphonate degradation: 1, 0
- superoxide radicals degradation: 1, 0
- S-methyl-5-thio-alpha-D-ribose 1-phosphate degradation II: 1, 0
- D-sorbitol biosynthesis I: 1, 0
- sorbitol biosynthesis II: 1, 0
- glycerol degradation V: 1, 0
- 4-hydroxyphenylacetate degradation: 1, 0
- sedoheptulose bisphosphate bypass: 1, 0
- L-lysine biosynthesis I: 1, 0
- C5-Branched dibasic acid metabolism: 1, 0
- superpathway of seleno-compound metabolism: 1, 0
- D-Arginine and D-ornithine metabolism: 1, 0
- lactose degradation II: 1, 0
- Phenylpropanoid biosynthesis: 1, 0
- Chlorocyclohexane and chlorobenzene degradation: 1, 0
- Ethylbenzene degradation: 1, 0
- poly(ribitol phosphate) wall teichoic acid biosynthesis I (B. subtilis): 1, 0
- acetyl-CoA fermentation to butanoate II: 1, 0
- Biosynthesis of ansamycins: 1, 0
- Biosynthesis of vancomycin group antibiotics: 1, 0
- Metabolism of xenobiotics by cytochrome P450: 1, 0
- oxalate degradation II: 1, 0
- N-Glycan biosynthesis: 1, 0
- S-adenosyl-L-methionine cycle I: 1, 0
- Ether lipid metabolism: 1, 0
- Glycosphingolipid biosynthesis - ganglio series: 1, 0
- Penicillin and cephalosporin biosynthesis: 1, 0
- UREA CYCLE: 1, 0
- vancomycin resistance I: 1, 0
- Biosynthesis of unsaturated fatty acids: 1, 0
- enterobacterial common antigen biosynthesis: 1, 0
- superpathway of cytosolic glycolysis (plants), pyruvate dehydrogenase and TCA cycle: 1, 0
- superpathway of fatty acid biosynthesis II (plant): 1, 0
- spermine and spermidine degradation I: 1, 0
- superpathway of phospholipid biosynthesis I (bacteria): 1, 0
- Flavone and flavonol biosynthesis: 1, 0
- Limonene and pinene degradation: 1, 0
- Polyketide sugar unit biosynthesis: 1, 0
- ATP biosynthesis: 1, 0
- L-leucine degradation I: 1, 0

Biomass reaction Biomass_Bacteria: 54.613 H2O + 59.98 ATP + 0.001787 NAD + 4.5e-05 NADH + 0.000335 NADPH + 0.000112 NADP + 0.000168 CoA + 0.01128 NH3 + 0.000223 FAD + 0.000223 Pyridoxal phosphate + 0.000223 S-Adenosyl-L-methionine + 0.000279 Acetyl-CoA + 0.2557 L-Glutamate + 0.000223 Heme + 0.003008 Mn2+ + 0.5953 Glycine + 0.003008 Zn2+ + 0.4991 L-Alanine + 0.2091 GTP + 0.3334 L-Lysine + 0.2342 L-Aspartate + 0.000223 GSH + 0.00376 Sulfate + 0.2874 L-Arginine + 0.1298 CTP + 0.2557 L-Glutamine + 0.2097 L-Serine + 0.000223 TPP + 0.003008 Cu2+ + 0.1493 L-Methionine + 0.1401 UTP + 0.004512 Ca2+ + 0.05523 L-Tryptophan + 0.18 L-Phenylalanine + 0.134 L-Tyrosine + 3.1e-05 Malonyl-CoA + 9.8e-05 Succinyl-CoA + 0.08899 L-Cysteine + 0.000223 Tetrahydrofolate + 0.004512 Cl- + 0.4378 L-Leucine + 0.02481 dATP + 0.03327 Putrescine + 0.0921 L-Histidine + 0.000223 5-10-Methylenetetrahydrofolate + 0.2148 L-Proline + 0.2342 L-Asparagine + 0.003008 Co2+ + 0.4119 L-Valine + 0.2465 L-Threonine + 0.000223 10-Formyltetrahydrofolate + 0.000223 Chorismate + 0.000223 Riboflavin + 0.02561 dGTP + 0.007519 Mg + 0.006744 Spermidine + 0.2823 L-Isoleucine + 0.000223 5-Methyltetrahydrofolate + 0.02561 dCTP + 0.02481 TTP + 0.000223 Siroheme + 5.5e-05 Bactoprenyl diphosphate + 0.006767 Fe2+ + 0.006767 fe3 + 0.001345 two linked disacharide tripeptide murein units (uncrosslinked, middle of chain) + 0.000605 two disacharide linked murein units, tripeptide crosslinked tetrapeptide (A2pm->D-ala) (middle of chain) + 0.005381 two linked disacharide tetrapeptide murein units (uncrosslinked, middle of chain) + 0.005448 two disacharide linked murein units, tetrapeptide corsslinked tetrapeptide (A2pm->D-ala) (middle of chain) + 0.000673 three disacharide linked murein units (tetrapeptide crosslinked tetrapeptide (A2pm->D-ala) & tetrapeptide corsslinked tetrapeptide (A2pm->D-ala)) (middle of chain) => 59.81 ADP + 58.8062 Phosphate + 0.7498 PPi + 59.81 H+ + Biomass